Phenylobacterium-zucineum (paromita98/RECONSTRUCTION-OF-GENOME-SCALE-METABOLIC-MODEL): ADP-L-glycero-beta-D-manno-heptose biosynthesis
Organism: Phenylobacterium zucineum
5 reactions and 2 genes.

- Sedoheptulose7-phosphate <-> D-Glycero-D-manno-heptose7-phosphate in the cytosol. D-glycero-beta-D-manno-heptose-7-phosphate aldose-ketose-isomerase (EC 5.3.1.28), no gene assigned. MetaNetX MNXR104235.
- ATP + D-Glycero-D-manno-heptose7-phosphate -> H+ + ADP + D-Glycero-D-manno-heptose1-7-bisphosphate in the cytosol. ATP:D-glycero-beta-D-manno-heptose 7-phosphate 1-phosphotransferase (EC 2.7.1.167), encoded by NC_011144_1_1833507_1832104. MetaNetX MNXR109732.
- H2O + D-Glycero-D-manno-heptose1-7-bisphosphate -> Phosphate + D-Glycero-D-manno-heptose1-phosphate in the cytosol. D-glycero-beta-D-manno-heptose 1,7-bisphosphate 7-phosphohydrolase (EC 3.1.3.82), no gene assigned. KEGG R05647; MetaNetX MNXR109733.
- ATP + D-Glycero-D-manno-heptose1-phosphate <-> PPi + ADP-D-glycero-D-manno-heptose in the cytosol. ATP:D-glycero-beta-D-manno-heptose 1-phosphate adenylyltransferase (EC 2.7.7.70), encoded by NC_011144_1_1833507_1832104. KEGG R05644; MetaNetX MNXR100378.
- ADP-D-glycero-D-manno-heptose <-> ADP-L-glycero-D-manno-heptose in the cytosol. ADP-D-glycero-D-manno-heptose 6-epimerase (EC 5.1.3.20), encoded by NC_011144_1_1832077_1831124. KEGG R05176; MetaNetX MNXR95551.